Cardiolipin Biosynthesis CL(12:0/i-12:0/i-17:0/a-21:0) (SMP0193057)

Organism: Homo sapiens
Category: Metabolite Pathway / Metabolic

Description:
Cardiolipin (CL) is an important component of the inner mitochondrial membrane where it constitutes about 20% of the total lipid composition. It is essential for the optimal function of numerous enzymes that are involved in mitochondrial energy metabolism (Wikipedia). Cardiolipin biosynthesis occurs mainly in the mitochondria, but there also exists an alternative synthesis route for CDP-diacylglycerol that takes place in the endoplasmic reticulum. This second route may supplement this pathway. All membrane-localized enzymes are coloured dark green in the image. First, dihydroxyacetone phosphate (or glycerone phosphate) from glycolysis is used by the cytosolic enzyme glycerol-3-phosphate dehydrogenase [NAD(+)] to synthesize sn-glycerol 3-phosphate. Second, the mitochondrial outer membrane enzyme glycerol-3-phosphate acyltransferase esterifies an acyl-group to the sn-1 position of sn-glycerol 3-phosphate to form 1-acyl-sn-glycerol 3-phosphate (lysophosphatidic acid or LPA). Third, the enzyme 1-acyl-sn-glycerol-3-phosphate acyltransferase converts LPA into phosphatidic acid (PA or 1,2-diacyl-sn-glycerol 3-phosphate) by esterifying an acyl-group to the sn-2 position of the glycerol backbone. PA is then transferred to the inner mitochondrial membrane to continue cardiolipin synthesis. Fourth, magnesium-dependent phosphatidate cytidylyltransferase catalyzes the conversion of PA into CDP-diacylglycerol. Fifth, CDP-diacylglycerol--glycerol-3-phosphate 3-phosphatidyltransferase synthesizes phosphatidylglycerophosphate (PGP). Sixth, phosphatidylglycerophosphatase and protein-tyrosine phosphatase dephosphorylates PGP to form phosphatidylglycerol (PG). Last, cardiolipin synthase catalyzes the synthesis of cardiolipin by transferring a phosphatidyl group from a second CDP-diacylglycerol to PG. It requires a divalent metal cation cofactor.

Reactions among these elements:
1. Dihydroxyacetone phosphate + NADH => Glycerol 3-phosphate + NAD; catalyst: Glycerol-3-phosphate dehydrogenase [NAD(+)], cytoplasmic (GPD1)
2. Lauroyl-CoA + Glycerol 3-phosphate => Coenzyme A + LysoPA(12:0/0:0); catalyst: Glycerol-3-phosphate acyltransferase (GPAM), glycerol-3-phosphate acyltransferase

Proteins:
Glycerol-3-phosphate dehydrogenase [NAD(+)], cytoplasmic (GPD1, P21695); 1-Acyl-sn-glycerol-3-phosphate acyltransferase epsilon (AGPAT5, Q9NUQ2); Phosphatidate cytidylyltransferase 2 (CDS2, O95674); CDP-diacylglycerol--glycerol-3-phosphate 3-phosphatidyltransferase, mitochondrial (PGS1, Q32NB8); Phosphatidylglycerophosphatase and protein-tyrosine phosphatase 1 (PTPMT1, Q8WUK0); Cardiolipin synthase (CRLS1, Q9UJA2); Glycerol-3-phosphate acyltransferase

Genes in the diagram:
GPAM

Metabolites:
CDP-DG(i-17:0/a-21:0); Coenzyme A; Cytidine monophosphate; Cytidine triphosphate; Dihydroxyacetone phosphate; Glycerol 3-phosphate; Hydrogen Ion; Isododecanoyl-CoA; Lauroyl-CoA; LysoPA(12:0/0:0); NAD; NADH; PG(16:0/16:0); Phosphate; Pyrophosphate; Water

References:
PMID 16678169, PMID 21173190, PMID 22409430, PMID 16460752, PMID 24549054, PMID 7772607, PMID 14702039, PMID 17974005